# Carbon metabolism - Babesia microti
KEGG pathway bmic01200
Organism: Babesia microti (Eukaryotes > Protists > Alveolates > Apicomplexans)
The steps and any description are KEGG's general ones. This genome's genes are matched to them by orthology.
Class: Pathway map

Glycolysis (Embden-Meyerhof pathway), glucose => pyruvate (module M00001, complete in this genome)
(1) alpha-D-Glucose => alpha-D-Glucose 6-phosphate. ATP + alpha-D-Glucose <=> ADP + alpha-D-Glucose 6-phosphate (R01786, EC 2.7.1.1). Catalysed by hexokinase: BMR1_03g04600.
(2) alpha-D-Glucose 6-phosphate <=> D-Fructose 6-phosphate (R13199, EC 5.3.1.9). Catalysed by glucose-6-phosphate isomerase: BmR1_04g07145.
(3) D-Fructose 6-phosphate => D-Fructose 1,6-bisphosphate. ATP + D-Fructose 6-phosphate <=> ADP + D-Fructose 1,6-bisphosphate (R00756, EC 2.7.1.11). Catalysed by 6-phosphofructokinase: BMR1_02g02830.
(4) D-Fructose 1,6-bisphosphate <=> Glycerone phosphate + D-Glyceraldehyde 3-phosphate (R01068, EC 4.1.2.13). Catalysed by fructose-bisphosphate aldolase, class I: BMR1_02g00030, BMR1_03g01800.
(5) Glycerone phosphate <=> D-Glyceraldehyde 3-phosphate. D-Glyceraldehyde 3-phosphate <=> Glycerone phosphate (R01015, EC 5.3.1.1). Catalysed by triosephosphate isomerase (TIM): BMR1_02g02945, BmR1_04g06140.
(6) D-Glyceraldehyde 3-phosphate <=> 3-Phospho-D-glyceroyl phosphate. D-Glyceraldehyde 3-phosphate + Orthophosphate + NAD+ <=> 3-Phospho-D-glyceroyl phosphate + NADH + H+ (R01061, EC 1.2.1.12). Catalysed by glyceraldehyde 3-phosphate dehydrogenase (phosphorylating): BMR1_01G00230, BMR1_01G00234.
(7) 3-Phospho-D-glyceroyl phosphate <=> 3-Phospho-D-glycerate. ATP + 3-Phospho-D-glycerate <=> ADP + 3-Phospho-D-glyceroyl phosphate (R01512, EC 2.7.2.3). Catalysed by phosphoglycerate kinase: BMR1_03g00625.
(8) 3-Phospho-D-glycerate <=> 2-Phospho-D-glycerate. 2-Phospho-D-glycerate <=> 3-Phospho-D-glycerate (R01518, EC 5.4.2.11). Catalysed by 2,3-bisphosphoglycerate-dependent phosphoglycerate mutase: BmR1_04g06010.
(9) 2-Phospho-D-glycerate <=> Phosphoenolpyruvate. 2-Phospho-D-glycerate <=> Phosphoenolpyruvate + H2O (R00658, EC 4.2.1.11). Catalysed by enolase 1/2/3: BmR1_04g05965.
(10) Phosphoenolpyruvate => Pyruvate. ATP + Pyruvate <=> ADP + Phosphoenolpyruvate (R00200, EC 2.7.1.40). Catalysed by pyruvate kinase: BMR1_01G02635, BmR1_04g06405.

Citrate cycle, first carbon oxidation, oxaloacetate => 2-oxoglutarate (module M00010, complete in this genome)
(1) Oxaloacetate + Acetyl-CoA <=> Citrate. Citrate + CoA <=> Acetyl-CoA + H2O + Oxaloacetate (R00351, EC 2.3.3.1). Catalysed by citrate synthase: BMR1_03g01820.
(2) Citrate => Isocitrate. Citrate <=> cis-Aconitate + H2O (R01325, EC 4.2.1.3). Catalysed by aconitate hydratase: BMR1_03g04870, BmR1_04g10010. Then: Isocitrate <=> cis-Aconitate + H2O (R01900, EC 4.2.1.3). Catalysed by aconitate hydratase: BMR1_03g04870, BmR1_04g10010. Alternatively: Citrate <=> Isocitrate (R01324, EC 4.2.1.3). Catalysed by aconitate hydratase: BMR1_03g04870, BmR1_04g10010.
(3) Isocitrate => 2-Oxoglutarate. Isocitrate + NADP+ <=> Oxalosuccinate + NADPH + H+ (R01899, EC 1.1.1.42). Catalysed by isocitrate dehydrogenase: BMR1_02g03355, BmR1_04g06330. Then: Oxalosuccinate <=> 2-Oxoglutarate + CO2 (R00268, EC 1.1.1.42). Catalysed by isocitrate dehydrogenase: BMR1_02g03355, BmR1_04g06330. Alternatively: Isocitrate + NADP+ <=> 2-Oxoglutarate + CO2 + NADPH + H+ (R00267, EC 1.1.1.42). Catalysed by isocitrate dehydrogenase: BMR1_02g03355, BmR1_04g06330.

Citrate cycle (TCA cycle, Krebs cycle) (module M00009, partly present)
(1) Acetyl-CoA + Oxaloacetate <=> Citrate. Reaction R00351 (BMR1_03g01820), as in step 1 of module M00010.
(2) Citrate => Isocitrate. Reaction R01325 (BMR1_03g04870, BmR1_04g10010), as in step 2 of module M00010. Then: Reaction R01900 (BMR1_03g04870, BmR1_04g10010), as in step 2 of module M00010. Alternatively: Reaction R01324 (BMR1_03g04870, BmR1_04g10010), as in step 2 of module M00010.
(3) Isocitrate => 2-Oxoglutarate. Reaction R01899 (BMR1_02g03355, BmR1_04g06330), as in step 3 of module M00010. Then: Reaction R00268 (BMR1_02g03355, BmR1_04g06330), as in step 3 of module M00010. Alternatively: Reaction R00267 (BMR1_02g03355, BmR1_04g06330), as in step 3 of module M00010.
(4) 2-Oxoglutarate + Enzyme N6-(lipoyl)lysine => [Dihydrolipoyllysine-residue succinyltransferase] S-succinyldihydrolipoyllysine. 2-Oxoglutarate + Thiamin diphosphate <=> 3-Carboxy-1-hydroxypropyl-ThPP + CO2 (R00621, EC 1.2.4.2). Catalysed by 2-oxoglutarate dehydrogenase E1 component: BMR1_02g02045. Then: 3-Carboxy-1-hydroxypropyl-ThPP + Enzyme N6-(lipoyl)lysine <=> [Dihydrolipoyllysine-residue succinyltransferase] S-succinyldihydrolipoyllysine + Thiamin diphosphate (R03316, EC 1.2.4.2). Catalysed by 2-oxoglutarate dehydrogenase E1 component: BMR1_02g02045. Alternatively: 2-Oxoglutarate + Enzyme N6-(lipoyl)lysine <=> [Dihydrolipoyllysine-residue succinyltransferase] S-succinyldihydrolipoyllysine + CO2 (R01700, EC 1.2.4.2). Catalysed by 2-oxoglutarate dehydrogenase E1 component: BMR1_02g02045.
(5) [Dihydrolipoyllysine-residue succinyltransferase] S-succinyldihydrolipoyllysine => Succinyl-CoA + Enzyme N6-(dihydrolipoyl)lysine. Succinyl-CoA + Enzyme N6-(dihydrolipoyl)lysine <=> CoA + [Dihydrolipoyllysine-residue succinyltransferase] S-succinyldihydrolipoyllysine (R02570, EC 2.3.1.61). Catalysed by 2-oxoglutarate dehydrogenase E2 component (dihydrolipoamide succinyltransferase): BMR1_02g00730.
(6) Enzyme N6-(dihydrolipoyl)lysine => Enzyme N6-(lipoyl)lysine. Enzyme N6-(dihydrolipoyl)lysine + NAD+ <=> Enzyme N6-(lipoyl)lysine + NADH + H+ (R07618, EC 1.8.1.4). Catalysed by dihydrolipoyl dehydrogenase: BMR1_03g04265.
(7) Succinyl-CoA <=> Succinate. GTP + Succinate + CoA <=> GDP + Orthophosphate + Succinyl-CoA (R00432, EC 6.2.1.4). Catalysed by succinyl-CoA synthetase alpha subunit: BmR1_04g06060; succinyl-CoA synthetase beta subunit: BMR1_03g03440. Alternatively: ITP + Succinate + CoA <=> IDP + Orthophosphate + Succinyl-CoA (R00727, EC 6.2.1.4). Catalysed by succinyl-CoA synthetase alpha subunit: BmR1_04g06060; succinyl-CoA synthetase beta subunit: BMR1_03g03440.
(8) Succinate <=> Fumarate. Quinone + Succinate <=> Hydroquinone + Fumarate (R02164, EC 1.3.5.1). Catalysed by succinate dehydrogenase (ubiquinone) flavoprotein subunit: BmR1_04g07650; succinate dehydrogenase (ubiquinone) iron-sulfur subunit: BMR1_02g00530.
(9) Fumarate <=> (S)-Malate. (S)-Malate <=> Fumarate + H2O (R01082, EC 4.2.1.2). Catalysed by fumarate hydratase, class I: BMR1_02g02260.
(10) (S)-Malate => Oxaloacetate. (S)-Malate + Quinone <=> Oxaloacetate + Hydroquinone (R00361, EC 1.1.5.4). Catalysed by malate dehydrogenase (quinone): BmR1_04g09695.

C4-dicarboxylic acid cycle, phosphoenolpyruvate carboxykinase type (module M00170, partly present)
(1) Phosphoenolpyruvate => Oxaloacetate. Orthophosphate + Oxaloacetate <=> H2O + Phosphoenolpyruvate + CO2 (R00345, EC 4.1.1.31). Catalysed by phosphoenolpyruvate carboxylase: BMR1_01G02125.
(2) Oxaloacetate <=> L-Aspartate. L-Aspartate + 2-Oxoglutarate <=> Oxaloacetate + L-Glutamate (R00355, EC 2.6.1.1). Catalysed by aspartate aminotransferase, cytoplasmic: BmR1_04g07040.
(3) L-Aspartate <=> Oxaloacetate. Reaction R00355 (BmR1_04g07040), as in step 2 of module M00170.
(4) Oxaloacetate => Phosphoenolpyruvate. ATP + Oxaloacetate <=> ADP + Phosphoenolpyruvate + CO2 (R00341, EC 4.1.1.49). Catalysed by phosphoenolpyruvate carboxykinase (ATP): BMR1_02g04175.

Glycine cleavage system (module M00621, partly present)
(1) Glycine + Lipoylprotein => [Protein]-S8-aminomethyldihydrolipoyllysine + CO2. Reaction R03425. No gene is listed for this step.
(2) [Protein]-S8-aminomethyldihydrolipoyllysine + Tetrahydrofolate <=> Dihydrolipoylprotein + 5,10-Methylenetetrahydrofolate + Ammonia (R04125, EC 2.1.2.10). Catalysed by glycine cleavage system T protein (aminomethyltransferase): BMR1_02g03180.
(3) Dihydrolipoylprotein => Lipoylprotein. Dihydrolipoylprotein + NAD+ <=> Lipoylprotein + NADH + H+ (R03815, EC 1.8.1.4). Catalysed by dihydrolipoyl dehydrogenase: BMR1_03g04265.
(4) From the substrate of step 2: Glycine + Tetrahydrofolate => Ammonia + 5,10-Methylenetetrahydrofolate. Glycine + Tetrahydrofolate + NAD+ <=> 5,10-Methylenetetrahydrofolate + Ammonia + CO2 + NADH + H+ (R01221, EC 1.4.1.27). Catalysed by dihydrolipoyl dehydrogenase: BMR1_03g04265; glycine cleavage system T protein (aminomethyltransferase): BMR1_02g03180.

Pentose phosphate pathway, oxidative phase, glucose-6P => ribulose-5P (module M00006, partly present)
(1) beta-D-Glucose 6-phosphate => D-Glucono-1,5-lactone 6-phosphate. Reaction R02736 or R10907. No gene is listed for this step.
(2) D-Glucono-1,5-lactone 6-phosphate => 6-Phospho-D-gluconate. Reaction R02035. No gene is listed for this step.
(3) 6-Phospho-D-gluconate => D-Ribulose 5-phosphate. 6-Phospho-D-gluconate + NADP+ <=> D-Ribulose 5-phosphate + CO2 + NADPH + H+ (R01528, EC 1.1.1.44). Catalysed by 6-phosphogluconate dehydrogenase: BMR1_02g00455. Alternatively: 6-Phospho-D-gluconate + NAD+ <=> D-Ribulose 5-phosphate + CO2 + NADH + H+ (R10221, EC 1.1.1.343). Catalysed by 6-phosphogluconate dehydrogenase: BMR1_02g00455.

Further reactions
- Acetoacetyl-CoA <=> Acetyl-CoA. 2 Acetyl-CoA <=> CoA + Acetoacetyl-CoA (R00238, EC 2.3.1.9). Catalysed by acetyl-CoA C-acetyltransferase: BMR1_03g04465.
- D-Erythrose 4-phosphate + Glycerone phosphate => Sedoheptulose 1,7-bisphosphate. Sedoheptulose 1,7-bisphosphate <=> Glycerone phosphate + D-Erythrose 4-phosphate (R01829, EC 4.1.2.13). Catalysed by fructose-bisphosphate aldolase, class I: BMR1_02g00030, BMR1_03g01800.
- D-Ribose 5-phosphate <=> D-Ribulose 5-phosphate (R01056, EC 5.3.1.6). Catalysed by ribose 5-phosphate isomerase A: BmR1_04g05695.
- Glycine => L-Serine. 5,10-Methylenetetrahydrofolate + Glycine + H2O <=> Tetrahydrofolate + L-Serine (R00945, EC 2.1.2.1). Catalysed by glycine hydroxymethyltransferase: BMR1_02g01250.
- Acetate => Acetyl-CoA. ATP + Acetate + CoA <=> AMP + Diphosphate + Acetyl-CoA (R00235, EC 6.2.1.1). Catalysed by acetyl-CoA synthetase: BMR1_03g02455.
- D-Ribose 5-phosphate <=> 5-Phospho-alpha-D-ribose 1-diphosphate. ATP + D-Ribose 5-phosphate <=> AMP + 5-Phospho-alpha-D-ribose 1-diphosphate (R01049, EC 2.7.6.1). Catalysed by ribose-phosphate pyrophosphokinase: BMR1_03g00640.
- Pyruvate => Acetyl-CoA. Pyruvate + CoA + NAD+ <=> Acetyl-CoA + CO2 + NADH + H+ (R00209, EC 1.2.1.104). Catalysed by dihydrolipoyl dehydrogenase: BMR1_03g04265.
- 2-Oxoglutarate => Succinyl-CoA. 2-Oxoglutarate + CoA + NAD+ <=> Succinyl-CoA + CO2 + NADH + H+ (R08549, EC 1.2.1.105). Catalysed by 2-oxoglutarate dehydrogenase E1 component: BMR1_02g02045; dihydrolipoyl dehydrogenase: BMR1_03g04265; 2-oxoglutarate dehydrogenase E2 component (dihydrolipoamide succinyltransferase): BMR1_02g00730.
- alpha-D-Glucose 6-phosphate <=> beta-D-Fructose 6-phosphate (R02740, EC 5.3.1.9). Catalysed by glucose-6-phosphate isomerase: BmR1_04g07145.

Modules complete in this genome
- Citrate cycle, first carbon oxidation, oxaloacetate => 2-oxoglutarate (M00010)
- Glycolysis, core module involving three-carbon compounds (M00002)
- PRPP biosynthesis, ribose-5P => PRPP (M00005)
- Glycolysis (Embden-Meyerhof pathway), glucose => pyruvate (M00001)
